Phenylalanine metabolism in an organism or community that the file does not name
Subsystem of M_xanthus_V4_efflux_P_B_subtilis (BondonMickael/M_xanthus-E_coli-Predation), a genome-scale metabolic model of an organism or community that the file does not name. It holds 7 reactions and 28 genes.
The model file names no subsystems; reactions are grouped by the subsystem or pathway that their identifiers have in BiGG, VMH, KEGG or MetaCyc, so a group may be only a fragment of its pathway.

1. 2-phenylacetamide amidohydrolase (rxn01843_c), EC 3.5.1.4
   H2O + H+ + 2-Phenylacetamide <-> NH3 + PACT  (cytosol)
   Genes: MXAN_2064

2. acetaldehyde:NAD+ oxidoreductase (CoA-acetylating) (rxn00171_c), EC 1.2.1.10
   Acetaldehyde + CoA + NAD <-> Acetyl-CoA + H+ + NADH  (cytosol)
   Genes: MXAN_0456 and MXAN_7323 and MXAN_5629 and MXAN_2314 and MXAN_6791 and MXAN_2282 and MXAN_4266 and MXAN_2881

3. L-Phenylalanine,tetrahydrobiopterin:oxygen oxidoreductase (4-hydroxylating) [c] (rxn01315_c), EC 1.14.16.1
   O2 + L-Phenylalanine + Tetrahydrobiopterin -> Dihydrobiopterin + H2O + L-Tyrosine  (cytosol)
   Genes: MXAN_5127

4. (S)-3-hydroxyacyl-CoA:NAD+ oxidoreductase (rxn04750_c), EC 1.1.1.157, 1.1.1.35
   (3S)-3-Hydroxyadipyl-CoA + NAD <-> H+ + NADH + 3-Oxoadipyl-CoA  (cytosol)
   Genes: MXAN_5371 and MXAN_5136 and MXAN_3800 and MXAN_6987

5. 3-(3-hydroxyphenyl)propanoate,NADH:oxygen oxidoreductase (2-hydroxylating) [c] (rxn04601_c), EC 1.14.13.127
   Dihydro-3-coumaric acid + H+ + NADH + O2 -> 2,3-Dihydroxyphenylpropanoate + H2O + NAD  (cytosol)
   Genes: MXAN_3533 and MXAN_1594 and MXAN_7320

6. L-Phenylalanine:2-oxoglutarate aminotransferase (rxn00493_c), EC 2.6.1.5, 2.6.1.1, 2.6.1.9, 2.6.1.58, 2.6.1.57
   2-Oxoglutarate + L-Phenylalanine <-> L-Glutamate + Phenylpyruvate  (cytosol)
   Genes: (MXAN_3386 and MXAN_1407 and MXAN_1123 and MXAN_1746 and MXAN_0556 and MXAN_1600 and MXAN_0531 and MXAN_3751) or (MXAN_4038 and MXAN_4228)

7. Phenylpyruvate:oxygen oxidoreductase (hydroxylating,decarboxylating) (rxn00999_c), EC 1.13.11.27
   O2 + Phenylpyruvate -> 2-Hydroxyphenylacetate + CO2  (cytosol)
   Genes: MXAN_2786